Glutathione metabolism in Staphylococcus aureus M0871
Subsystem of AGORA2 Staphylococcus aureus M0871, a genome-scale metabolic model of Staphylococcus aureus M0871, version 2.01. It holds 6 reactions and 4 genes.

1. (5-Glutamyl)-peptide:amino-acid 5-glutamyltransferase (5GLUP5T1), EC 2.3.2.2
   L-3-Cyanoalanine + L-glutamate + H+ ⇌ gamma-Glutamyl-beta-cyanoalanine + H2O  (cytosol)
   Genes: B465_RS04865
   MetaNetX MNXR74185

2. (5-Glutamyl)-peptide:amino-acid 5-glutamyltransferase (5GLUP5T2), EC 2.3.2.2
   L-3-Cyanoalanine + L-glutamate + 2 H+ → gamma-Glutamyl-3-aminopropiononitrile + CO2 + H2O  (cytosol)
   Genes: B465_RS04865
   MetaNetX MNXR79647

3. Alanyl Aminopeptidase (Cys-Gly) (AMPTASECG), EC 3.4.11.1, 3.4.11.2, 3.4.11.23, 3.4.13.-, 3.4.13.18
   L-cysteinylglycine + H2O → L-cysteine + Glycine  (cytosol)
   Genes: B465_RS13085 or B465_RS07955 or B465_RS11000
   Rhea 28786; KEGG R00899; MetaNetX MNXR95828

4. Gamma-Glutamylcysteine Synthetase (GLUCYS), EC 6.3.2.2
   ATP + L-cysteine + L-glutamate → ADP + gamma-L-Glutamyl-L-cysteine + H+ + phosphate  (cytosol)
   Rhea 13288; KEGG R00894; MetaNetX MNXR100074

5. Glutathione Synthetase (GTHS), EC 6.3.2.3
   ATP + gamma-L-Glutamyl-L-cysteine + Glycine → ADP + Reduced glutathione + H+ + phosphate  (cytosol)
   Rhea 13560; KEGG R00497; MetaNetX MNXR100450

6. Gamma-glutamyltransferase (GGTA), EC 2.3.2.2
   L-cysteinylglycine + L-glutamate → Reduced glutathione + H2O  (cytosol)
   Genes: B465_RS04865
   MetaNetX MNXR31648